One subsystem of model (LabFisUFV/KmarxianusEthanol), a genome-scale metabolic model of an organism or community that the file does not name: 4 reactions and 4 genes.

reaction | equation | compartment | EC | gene rule | PMID
ATP:pantothenate 4'-phosphotransferase | (R)-pantothenate + ATP + 2 H+ + 3.81581 prot_W0T3N4 -> (R)-4-phosphopantothenic acid + ADP | cytoplasm | - | KLMA_10036 | -
(R)-4'-Phosphopantothenate:L-cysteine ligase | (R)-4-phosphopantothenic acid + CTP + L-cysteine + 497.102 prot_W0TJU3 -> CMP + diphosphate + 4 H+ + N-[(R)-4-phosphonopantothenoyl]-L-cysteine | cytoplasm | - | KLMA_80113 | -
ATP:pantetheine-4'-phosphate adenylyltransferase | ATP + H+ + pantetheine 4-phosphate + 0.444347 prot_W0TI58 -> 3-dephospho-CoA + diphosphate | cytoplasm | - | KLMA_80200 | -
ATP:dephospho-CoA 3'-phosphotransferase | 3-dephospho-CoA + ATP + 1.2008 prot_W0TC58 -> ADP + coenzyme A + H+ | cytoplasm | - | KLMA_50578 | -

Genes: KLMA_50578, KLMA_10036, KLMA_80200, KLMA_80113

Subsystem: Pantothenate and CoA biosynthesis